De Novo Triacylglycerol Biosynthesis TG(10:0/a-13:0/i-19:0) (SMP0101473, PW102513)

Organism: Mus musculus
Category: Metabolic

Reactions and transport:
1. NADH + Dihydroxyacetone phosphate + Hydrogen Ion => NAD + Glycerol 3-phosphate; catalysed by Glycerol-3-phosphate dehydrogenase [NAD(+)], cytoplasmic (Gpd1)
2. Decanoyl-CoA + Glycerol 3-phosphate => Coenzyme A + LPA(10:0/0:0); catalysed by Glycerol-3-phosphate acyltransferase 1, mitochondrial (Gpam)
3. Transport: LPA(10:0/0:0) [Mitochondrial Outer Membrane] => LPA(10:0/0:0) [Endoplasmic Reticulum Membrane]
4. Anteisotridecanoyl-CoA + LPA(10:0/0:0) => Coenzyme A + PA(10:0/a-13:0); catalysed by 1-acyl-sn-glycerol-3-phosphate acyltransferase beta (Agpat2)
5. PA(10:0/a-13:0) + Water => DG(10:0/a-13:0/0:0) + Phosphate; catalysed by Phosphatidate phosphatase LPIN1 (Lpin1)
6. DG(10:0/a-13:0/0:0) + Isononadecanoyl-CoA => Coenzyme A + TG(10:0/a-13:0/i-19:0); catalysed by Diacylglycerol O-acyltransferase 1 (Dgat1)

Linked pathways:
Glycolysis via Dihydroxyacetone phosphate

Proteins:
Diacylglycerol O-acyltransferase 1 (Dgat1, Q9Z2A7); Glycerol-3-phosphate acyltransferase 1, mitochondrial (Gpam, Q61586); Phosphatidate phosphatase LPIN1 (Lpin1, Q91ZP3); 1-acyl-sn-glycerol-3-phosphate acyltransferase beta (Agpat2, Q8K3K7); Glycerol-3-phosphate dehydrogenase [NAD(+)], cytoplasmic (Gpd1, P13707)

Metabolites:
Anteisotridecanoyl-CoA; Coenzyme A; DG(10:0/a-13:0/0:0); Decanoyl-CoA; Dihydroxyacetone phosphate; Glycerol 3-phosphate; Hydrogen Ion; Isononadecanoyl-CoA; LPA(10:0/0:0); NAD; NADH; PA(10:0/a-13:0); Phosphate; TG(10:0/a-13:0/i-19:0); Water

Description:
A triglyceride (TG, triacylglycerol, TAG, or triacylglyceride) is an ester derived from glycerol and three fatty acids. Triglycerides are the main constituents of body fat in humans and other animals, as well as vegetable fat. They are also present in the blood to enable the bidirectional transference of adipose fat and blood glucose from the liver, and are a major component of human skin oils (Wikipedia). De novo biosynthesis of triglycerides is also known as the phosphatidic acid pathway, and it is mainly associated with the liver and adipose tissue. All membrane-localized enzymes are coloured dark green in the image. First, dihydroxyacetone phosphate (or glycerone phosphate) from glycolysis is used by the cytosolic enzyme glycerol-3-phosphate dehydrogenase [NAD(+)] to synthesize sn-glycerol 3-phosphate. Second, the mitochondrial outer membrane enzyme glycerol-3-phosphate acyltransferase esterifies an acyl-group to the sn-1 position of sn-glycerol 3-phosphate to form 1-acyl-sn-glycerol 3-phosphate (lysophosphatidic acid or LPA). The next three steps are localized to the endoplasmic reticulum membrane. The enzyme 1-acyl-sn-glycerol-3-phosphate acyltransferase converts LPA into phosphatidic acid (1,2-diacyl-sn-glycerol 3-phosphate) by esterifying an acyl-group to the sn-2 position of the glycerol backbone. Next, magnesium-dependent phosphatidate phosphatase catalyzes the conversion of phosphatidic acid into diacylglycerol. Last, the enzyme diacylglycerol O-acyltransferase synthesizes triacylglycerol from diacylglycerol and a fatty acyl-CoA.